Urea cycle in Acinetobacter lwoffii ERR2221242
Subsystem of AGORA2 Acinetobacter lwoffii ERR2221242, a genome-scale metabolic model of Acinetobacter lwoffii ERR2221242, version 2.01. It holds 6 reactions and 4 genes.

1. N-acetylglutamate synthase (ACGS), EC 2.3.1.1
   Acetyl-CoA + L-glutamate → N-acetyl-L-glutamate(2-) + CoA + H+  (cytosol)
   Genes: ERR2221242.contigs.RAST.CDS.277 or ERR2221242.contigs.RAST.CDS.1474
   MetaNetX MNXR30582

2. N-acetyl-g-glutamyl-phosphate reductase (AGPR), EC 1.2.1.38
   2-acetamido-5-oxopentanoate + NADP+ + phosphate ⇌ N-acetyl-L-gamma-glutamyl phosphate(3-) + H+ + NADPH  (cytosol)
   Genes: ERR2221242.contigs.RAST.CDS.2762
   MetaNetX MNXR571

3. L-Glutamate 5-Semialdehyde Dehydratase (Spontaneous) (G5SADs)
   L-Glutamate 5-semialdehyde → 1-Pyrroline-5-carboxylate + H2O + H+  (cytosol)
   Rhea 28237; KEGG R03314; MetaNetX MNXR99897

4. ornithine carbamoyltransferase (OCBT), EC 2.1.3.3
   Carbamoyl phosphate + Ornithine ⇌ L-citrulline + H+ + phosphate  (cytosol)
   Genes: ERR2221242.contigs.RAST.CDS.2768
   MetaNetX MNXR51003

5. Ornithine Decarboxylase (ORNDC), EC 4.1.1.17
   H+ + Ornithine → CO2 + Putrescine  (cytosol)
   Rhea 22967; KEGG R00670; MetaNetX MNXR102209

6. Spermidine Synthase (SPMS), EC 2.5.1.16
   S-Adenosylmethioninamine + Putrescine → 5-Methylthioadenosine + H+ + Spermidine  (cytosol)
   KEGG R01920; MetaNetX MNXR95860

Genes: ERR2221242.contigs.RAST.CDS.277, ERR2221242.contigs.RAST.CDS.1474, ERR2221242.contigs.RAST.CDS.2762, ERR2221242.contigs.RAST.CDS.2768